One subsystem of miBC2022_Adlercreutzia_aquisgranensis_DSM108611-draft (thh32/MiMiC2), a genome-scale metabolic model of an organism or community that the file does not name: 5 reactions and 1 gene.

- D-glucose-6-phosphate <=> D-fructose-6-phosphate in the cytosol. D-glucose-6-phosphate aldose-ketose-isomerase (EC 5.3.1.9), no gene assigned.
- beta-D-Glucose 6-phosphate <=> D-fructose-6-phosphate in the cytosol. beta-D-Glucose 6-phosphate ketol-isomerase (EC 5.3.1.9), no gene assigned.
- H+ + NADH + Glycerone-phosphate => NAD + Glycerol-3-phosphate in the cytosol. sn-Glycerol-3-phosphate:NAD+ 2-oxidoreductase (EC 1.1.1.94), encoded by NODE_4_length_210001_cov_364.168847_83374_84360.
- D-glucose-6-phosphate <=> beta-D-Glucose 6-phosphate in the cytosol. alpha-D-Glucose 6-phosphate ketol-isomerase (EC 5.3.1.9), no gene assigned.
- 6-O-phosphonato-alpha-D-glucopyranose <=> 6-O-phosphonato-beta-D-fructofuranose in the cytosol. alpha-D-Glucose 6-phosphate ketol-isomerase (EC 5.3.1.9), no gene assigned.

Subsystem: 1,3-propanediol biosynthesis (engineered)